One subsystem of 17522 (SBRG/Pseudomonas_putida_GEMs), a genome-scale metabolic model of an organism or community that the file does not name: 26 reactions and 8 genes.
The model file names no subsystems; reactions are grouped by the subsystem or pathway that their identifiers have in BiGG, VMH, KEGG or MetaCyc, so a group may be only a fragment of its pathway.

1. Alginate C5 mannuronate epimerase
   Polymer 5 units of D mannuronate 4 units acetylated ⇌ Alginate 4 units of acetylated D mannuronate and one unit ofL guluronate  (compartment p)
   Genes: PP_1283

2. Alginate secretion AlgE dependent
   Alginate 4 units of acetylated D mannuronate and one unit ofL guluronate [compartment p] → Alginate 4 units of acetylated D mannuronate and one unit ofL guluronate [extracellular space]
   Genes: PP_1284

3. Alginate C5 mannuronate epimerase
   Polymer 5 units of D mannuronate 3 units acetylated ⇌ Alginate 3 units of acetylated D mannuronate and 2 units ofL guluronate  (compartment p)
   Genes: PP_1283

4. Alginate secretion AlgE dependent
   Alginate 3 units of acetylated D mannuronate and 2 units ofL guluronate [compartment p] → Alginate 3 units of acetylated D mannuronate and 2 units ofL guluronate [extracellular space]
   Genes: PP_1284

5. Alginate C5 mannuronate epimerase
   Polymer 5 units of D mannuronate 2 units acetylated ⇌ Alginate 2 units of acetylated D mannuronate and 3 units ofL guluronate  (compartment p)
   Genes: PP_1283

6. Alginate secretion AlgE dependent
   Alginate 2 units of acetylated D mannuronate and 3 units ofL guluronate [compartment p] → Alginate 2 units of acetylated D mannuronate and 3 units ofL guluronate [extracellular space]
   Genes: PP_1284

7. Alginate C5 mannuronate epimerase
   Polymer 5 units of D mannuronate 1units acetylated ⇌ Alginate 1 units of acetylated D mannuronate and 4 units ofL guluronate  (compartment p)
   Genes: PP_1283

8. Alginate secretion AlgE dependent
   Alginate 1 units of acetylated D mannuronate and 4 units ofL guluronate [compartment p] → Alginate 1 units of acetylated D mannuronate and 4 units ofL guluronate [extracellular space]
   Genes: PP_1284

9. Alginate secretion AlgE dependent
   Alginate 5 units of D mannuronate completelly acetylated [compartment p] → Alginate 5 units of D mannuronate completelly acetylated [extracellular space]
   Genes: PP_1284

10. GDP mannose 6 dehydrogenase, EC 1.1.1.132
   GDP-D-mannose + H2O + 2 NAD+ → GDP D mannuronate + 3 H+ + 2 NADH  (cytosol)
   Genes: 12633_04575

11. Prealginate biosynthesis from KT2440
   5 GDP D mannuronate [cytosol] + H2O [cytosol] → 5 GDP [cytosol] + 5 H+ [compartment p] + Prealginate KT2440 beta 1 4 linked copolymers of beta D mannuronic acid 5 units [compartment p]
   Genes: PP_1286 and PP_1287 and PP_1285 and PP_1282

12. Alginate C5 mannuronate epimerase
   Prealginate KT2440 beta 1 4 linked copolymers of beta D mannuronic acid 5 units ⇌ Beta 1 4 glycosidic 4 beta D mannuronic 1L guluronic acid  (compartment p)
   Genes: PP_1283

13. Alginate secretion AlgE dependent
   Beta 1 4 glycosidic 4 beta D mannuronic 1L guluronic acid [compartment p] → Beta 1 4 glycosidic 4 beta D mannuronic 1L guluronic acid [extracellular space]
   Genes: PP_1284

14. Alginate C5 mannuronate epimerase
   Prealginate KT2440 beta 1 4 linked copolymers of beta D mannuronic acid 5 units ⇌ Beta 1 4 glycosidic 3 beta D mannuronic 2L guluronic acid  (compartment p)
   Genes: PP_1283

15. Alginate secretion AlgE dependent
   Beta 1 4 glycosidic 3 beta D mannuronic 2L guluronic acid [compartment p] → Beta 1 4 glycosidic 3 beta D mannuronic 2L guluronic acid [extracellular space]
   Genes: PP_1284

16. Alginate C5 mannuronate epimerase
   Prealginate KT2440 beta 1 4 linked copolymers of beta D mannuronic acid 5 units ⇌ Beta 1 4 glycosidic 2 beta D mannuronic 3L guluronic acid  (compartment p)
   Genes: PP_1283

17. Alginate secretion AlgE dependent
   Beta 1 4 glycosidic 2 beta D mannuronic 3L guluronic acid [compartment p] → Beta 1 4 glycosidic 2 beta D mannuronic 3L guluronic acid [extracellular space]
   Genes: PP_1284

18. Alginate C5 mannuronate epimerase
   Prealginate KT2440 beta 1 4 linked copolymers of beta D mannuronic acid 5 units ⇌ Beta 1 4 glycosidic 1 beta D mannuronic 4L guluronic acid  (compartment p)
   Genes: PP_1283

19. Alginate secretion AlgE dependent
   Beta 1 4 glycosidic 1 beta D mannuronic 4L guluronic acid [compartment p] → Beta 1 4 glycosidic 1 beta D mannuronic 4L guluronic acid [extracellular space]
   Genes: PP_1284

20. Alginate C5 mannuronate epimerase
   Prealginate KT2440 beta 1 4 linked copolymers of beta D mannuronic acid 5 units ⇌ Prealginate KT2440 beta 1 4 linked copolymers of bL guluronic acid 5 units  (compartment p)
   Genes: PP_1283

21. Alginate secretion AlgE dependent
   Prealginate KT2440 beta 1 4 linked copolymers of bL guluronic acid 5 units [compartment p] → Prealginate KT2440 beta 1 4 linked copolymers of bL guluronic acid 5 units [extracellular space]
   Genes: PP_1284

22. alginate lyase, EC 4.2.2.3
   4 H2O + Prealginate KT2440 beta 1 4 linked copolymers of beta D mannuronic acid 5 units → 5 D Mannuronate  (compartment p)
   Genes: PP_1281
   MetaNetX MNXR95237

23. Alginate secretion AlgE dependent
   D Mannuronate [compartment p] → D Mannuronate [extracellular space]
   Genes: PP_1284

24. alginate lyase, EC 4.2.2.3
   H2O + Prealginate KT2440 beta 1 4 linked copolymers of beta D mannuronic acid 5 units → Dimmer of D mannuronate + Trimmer of D mannuronate  (compartment p)
   Genes: PP_1281

25. Alginate secretion AlgE dependent
   Dimmer of D mannuronate [compartment p] → Dimmer of D mannuronate [extracellular space]
   Genes: PP_1284

26. Alginate secretion AlgE dependent
   Trimmer of D mannuronate [compartment p] → Trimmer of D mannuronate [extracellular space]
   Genes: PP_1284

Subsystem: Alginate biosynthesis